Pathway: Phenylalanine, tyrosine and tryptophan biosynthesis - Secondary endosymbiont of Trabutina mannipara
KEGG pathway senm00400
Organism: Secondary endosymbiont of Trabutina mannipara (Prokaryotes > Bacteria > Enterobacteria > unclassified mealybug symbionts)
Genes are placed on KEGG's reference pathway by orthology. The organism may not use every step.
Only part of this genome's gene assignments is listed here.
Class: Metabolism > Amino acid metabolism

[Tryptophan biosynthesis, chorismate => tryptophan (module M00023, partly present)]
Step 1: Chorismate => Anthranilate. Chorismate + Ammonia <=> Anthranilate + Pyruvate + H2O (R00985, EC 4.1.3.27). Catalysed by anthranilate synthase component I: trpE (TRABTM_A_00120); anthranilate synthase component II: trpG (TRABTM_A_00130). Alternatively: Chorismate + L-Glutamine <=> Anthranilate + Pyruvate + L-Glutamate (R00986, EC 4.1.3.27). Catalysed by anthranilate synthase component I: trpE; anthranilate synthase component II: trpG.
Step 2: Anthranilate <=> N-(5-Phospho-D-ribosyl)anthranilate. Reaction R01073.
Step 3: N-(5-Phospho-D-ribosyl)anthranilate <=> 1-(2-Carboxyphenylamino)-1-deoxy-D-ribulose 5-phosphate (R03509, EC 5.3.1.24). Catalysed by indole-3-glycerol phosphate synthase / phosphoribosylanthranilate isomerase: trpC (TRABTM_A_00140).
Step 4: 1-(2-Carboxyphenylamino)-1-deoxy-D-ribulose 5-phosphate <=> Indoleglycerol phosphate. 1-(2-Carboxyphenylamino)-1-deoxy-D-ribulose 5-phosphate <=> Indoleglycerol phosphate + CO2 + H2O (R03508, EC 4.1.1.48). Catalysed by indole-3-glycerol phosphate synthase / phosphoribosylanthranilate isomerase: trpC.
Step 5: Indoleglycerol phosphate <=> L-Tryptophan. L-Serine + Indoleglycerol phosphate <=> L-Tryptophan + D-Glyceraldehyde 3-phosphate + H2O (R02722, EC 4.2.1.20). Catalysed by tryptophan synthase alpha chain: trpA (TRABTM_A_00160); tryptophan synthase beta chain: trpB (TRABTM_A_00150).

[Further reactions]
3-Dehydroquinate <=> 3-Dehydroshikimate. 3-Dehydroquinate <=> 3-Dehydroshikimate + H2O (R03084, EC 4.2.1.10). Catalysed by 3-dehydroquinate dehydratase II: aroQ (TRABTM_A_00940).
Shikimate => Shikimate 3-phosphate. ATP + Shikimate <=> ADP + Shikimate 3-phosphate (R02412, EC 2.7.1.71). Catalysed by shikimate kinase: aroK (TRABTM_A_00350).
Indoleglycerol phosphate <=> Indole. Indoleglycerol phosphate <=> Indole + D-Glyceraldehyde 3-phosphate (R02340, EC 4.2.1.20). Catalysed by tryptophan synthase alpha chain: trpA; tryptophan synthase beta chain: trpB.
Indole => L-Tryptophan. L-Serine + Indole <=> L-Tryptophan + H2O (R00674, EC 4.2.1.20). Catalysed by tryptophan synthase alpha chain: trpA; tryptophan synthase beta chain: trpB.
